Burkholderia pseudomallei K96243 SEED model (ModelSEED/ProjectNotebooks): Glycerolipid and Glycerophospholipid Metabolism in Bacteria
Organism: Burkholderia pseudomallei K96243
3 reactions and 8 genes.

1. Glycerol:NAD+ oxidoreductase (rxn00763), EC 1.1.1.1
   NAD + Glycerol <=> NADH + H+ + D-Glyceraldehyde  (cytosol)
   Genes: (peg.1967) or (peg.1993) or (peg.4926) or (peg.581)

2. D-Glyceraldehyde:NAD+ oxidoreductase (rxn01286), EC 1.2.1.3
   H2O + NAD + D-Glyceraldehyde <=> NADH + 2 H+ + Glycerate  (cytosol)
   Genes: (peg.3141) or (peg.5217)

3. ATP:(R)-glycerate 3-phosphotransferase (rxn01102), EC 2.7.1.31
   ATP + Glycerate <=> ADP + 3-Phosphoglycerate  (cytosol)
   Genes: (peg.162) or (peg.4053)